Organism: Escherichia coli (strain B / BL21-DE3)
Category: Metabolite Pathway / Metabolic
Propagated by homology from SMP0641406

Description
Phospholipids are membrane components in E. coli. The major phospholipids of E. coli are phosphatidylethanolamine, phosphatidylglycerol, and cardiolipin. All phospholipids contain sn-glycerol-3-phosphate esterified with fatty acids at the sn-1 and sn-2 positions. The reaction starts from a glycerone phosphate (dihydroxyacetone phosphate) produced in glycolysis. The glycerone phosphate is transformed into an sn-glycerol 3-phosphate (glycerol 3 phosphate) by NADPH-driven glycerol-3-phosphate dehydrogenase. sn-Glycerol 3-phosphate is transformed to a 1-acyl-sn-glycerol 3-phosphate (lysophosphatidic acid). This can be achieved by an sn-glycerol-3-phosphate acyltransferase that interacts either with a long-chain acyl-CoA or with an acyl-[acp]. The 1-acyl-sn-glycerol 3-phosphate is transformed into a 1,2-diacyl-sn-glycerol 3-phosphate (phosphatidic acid) through a 1-acylglycerol-3-phosphate O-acyltransferase. This compound is then converted into a CPD-diacylglycerol through a CTP phosphatidate cytididyltransferase. CPD-diacylglycerol can be transformed either into an L-1-phosphatidylserine or an L-1-phosphatidylglycerol-phosphate through a phosphatidylserine synthase or a phosphatidylglycerophosphate synthase, respectively. The L-1-phosphatidylserine transforms into L-1-phosphatidylethanolamine through a phosphatidylserine decarboxylase. On the other hand, L-1-phosphatidylglycerol-phosphate gets transformed into an L-1-phosphatidyl-glycerol through a phosphatidylglycerophosphatase. These 2 products combine to produce a cardiolipin and an ethanolamine. The L-1 phosphatidyl-glycerol can also interact with cardiolipin synthase resulting in a glycerol and a cardiolipin.

Pathway: Cardiolipin Biosynthesis CL(15:0cycw5/10:0(3-OH)/15:0cycw5/10:0(3-OH)) (SMP0671089)